One subsystem of AGORA2 Staphylococcus aureus M0450, a genome-scale metabolic model of Staphylococcus aureus M0450, version 2.01: 10 reactions and 4 genes.

1. DCMP Deaminase, EC 3.5.4.12
   dCMP + H2O + H+ <=> dUMP + Ammonium  (cytosol)
   Genes: U13_RS11730
   Rhea 22927; KEGG R01663; MetaNetX MNXR97185

2. 5-Nucleotidase (dUMP), EC 3.1.3.5, 3.1.3.89
   dUMP + H2O => Deoxyuridine + phosphate  (cytosol)
   Genes: U13_RS17435
   Rhea 29358; KEGG R02102; MetaNetX MNXR102028

3. 5-Nucleotidase (UMP), EC 3.1.3.5
   H2O + UMP => phosphate + Uridine  (cytosol)
   Genes: U13_RS17435
   Rhea 29362; KEGG R00963; MetaNetX MNXR102032

4. Pyrimidine-Nucleoside Phosphorylase (Uracil), EC 2.4.2.2, 2.4.2.3
   phosphate + Uridine <=> alpha-D-Ribose 1-phosphate + uracil  (cytosol)
   Genes: U13_RS14465
   Rhea 24391; KEGG R01876; MetaNetX MNXR103377

5. pyrimidine nucleoside phosphorylase cytosine, EC 2.4.2.2
   cytosine + alpha-D-Ribose 1-phosphate <=> Cytidine + phosphate  (cytosol)
   Genes: U13_RS14465
   MetaNetX MNXR4547

6. Cytidine Deaminase, EC 3.5.4.5
   Cytidine + H2O + H+ => Ammonium + Uridine  (cytosol)
   Genes: U13_RS11630
   Rhea 16072; KEGG R01878; MetaNetX MNXR97039

7. 5-Nucleotidase (dCMP), EC 3.1.3.5, 3.1.3.89
   dCMP + H2O => Deoxycytidine + phosphate  (cytosol)
   Genes: U13_RS17435
   Rhea 29366; KEGG R01664; MetaNetX MNXR102033

8. Deoxycytidine Deaminase, EC 3.5.4.5
   Deoxycytidine + H2O + H+ => Deoxyuridine + Ammonium  (cytosol)
   Genes: U13_RS11630
   Rhea 13436; KEGG R02485; MetaNetX MNXR97207

9. 5-Nucleotidase (CMP), EC 3.1.3.5, 3.1.3.91
   CMP + H2O => Cytidine + phosphate  (cytosol)
   Genes: U13_RS17435
   Rhea 29370; KEGG R00511; MetaNetX MNXR102034

10. 5-Nucleotidase (dTMP), EC 3.1.3.35, 3.1.3.5, 3.1.3.89
   dTMP + H2O => phosphate + Thymidine  (cytosol)
   Genes: U13_RS17435
   Rhea 11083; KEGG R01569; MetaNetX MNXR102035

Genes: U13_RS11630, U13_RS11730, U13_RS17435, U13_RS14465

Subsystem: Pyrimidine catabolism